One subsystem of s_thermophilus_LMD_9 (BioSystemsUM/lab_models), a genome-scale metabolic model of an organism or community that the file does not name: 5 reactions and 3 genes.

1. Citrate synthase, EC 2.3.3.16
   Oxaloacetate + H2O + Acetyl-CoA -> Citrate + H+ + Coenzyme A  (cytoplasm)
   Genes: STER_1150
   KEGG R00351

2. Aconitase (half-reaction A, Citrate hydro-lyase), EC 4.2.1.3
   Citrate <-> H2O + Cis-Aconitate  (cytoplasm)
   Genes: STER_1102
   KEGG R01325

3. Aconitase (half-reaction B, Isocitrate hydro-lyase), EC 4.2.1.3
   Isocitrate <-> H2O + Cis-Aconitate  (cytoplasm)
   Genes: STER_1102
   KEGG R01900

4. Isocitrate:NADP+ oxidoreductase (decarboxylating) Citrate cycle (TCA cycle) EC:1.1.1.42
   Nicotinamide adenine dinucleotide phosphate + Isocitrate <-> H+ + Nicotinamide adenine dinucleotide phosphate - reduced + Oxalatosuccinate(3-)  (cytoplasm)
   Genes: STER_1682
   KEGG R01899

5. Oxalosuccinate:NADP+ oxidoreductase (decarboxylating) Citrate cycle (TCA cycle) EC:1.1.1.42
   H+ + Oxalatosuccinate(3-) -> CO2 + 2-Oxoglutarate  (cytoplasm)
   Genes: STER_1682
   KEGG R00268

Genes: STER_1150, STER_1102, STER_1682

Subsystem: Citrate cycle (TCA cycle)